One subsystem of AGORA2 Streptococcus pneumoniae 5652 06, a genome-scale metabolic model of Streptococcus pneumoniae 5652 06, version 2.01: 3 reactions and 4 genes.

1. prephenate dehydrogenase, EC 1.3.1.12
   NAD+ + Prephenate => 3-(4-hydroxyphenyl)pyruvate + CO2 + NADH  (cytosol)
   Genes: 760871.3.1081_15.peg

2. Tyrosine Transaminase, EC 2.6.1.1, 2.6.1.5, 2.6.1.57, 2.6.1.9
   2-Oxoglutarate + L-tyrosine <=> 3-(4-hydroxyphenyl)pyruvate + L-glutamate  (cytosol)
   Genes: 760871.3.1420_21.peg or 760871.3.34_18.peg

3. PrephenateNADP+ oxidoreductase(decarboxylating), EC 1.3.1.13
   NADP+ + Prephenate => 3-(4-hydroxyphenyl)pyruvate + CO2 + NADPH  (cytosol)
   Genes: CN29_RS08325

Subsystem: Tyrosine metabolism